One subsystem of KBase model GCF_000011645.1, a genome-scale metabolic model of Bacillus licheniformis DSM 13 = ATCC 14580: 4 reactions and 8 genes.
The model file names no subsystems; reactions are grouped by the subsystem or pathway that their identifiers have in BiGG, VMH, KEGG or MetaCyc, so a group may be only a fragment of its pathway.

- S-Adenosyl-L-methionine + S + Dethiobiotin → L-Methionine + H+ + BIOT + 5'-Deoxyadenosine in the cytosol. Biotin synthase (EC 2.8.1.6), encoded by TRNA_RS25345.
- NADH + H+ + 2-C-methyl-D-erythritol2-4-cyclodiphosphate → H2O + NAD + 1-Hydroxy-2-methyl-2-butenyl 4-diphosphate in the cytosol. 2C-methyl-D-erythritol 2,4 cyclodiphosphate dehydratase, encoded by TRNA_RS34790.
- ATP + L-Tyrosine + L-Cysteine + 1-deoxy-D-xylulose5-phosphate → H2O + CO2 + PPi + AMP + L-Alanine + 2 H+ + 4-Methyl-5--2-phosphoethyl-thiazole + 4-Hydroxy-benzylalcohol in the cytosol. thiazole phosphate synthesis, encoded by TRNA_RS27795 and TRNA_RS35740 and TRNA_RS27805 and TRNA_RS35920 and TRNA_RS27800 and TRNA_RS38890.
- S-Adenosyl-L-methionine + 2-Demethylmenaquinone 8 → S-Adenosyl-homocysteine + H+ + Menaquinone 8 in the cytosol. S-adenosylmethione:2-demethylmenaquinone methyltransferase, no gene assigned.

Genes: TRNA_RS25345, TRNA_RS34790, TRNA_RS27795, TRNA_RS35740, TRNA_RS27805, TRNA_RS35920, TRNA_RS27800, TRNA_RS38890

Subsystem: Cofactor and Prosthetic Group Biosynthesis